# Pentose phosphate pathway - Corynebacterium sp. 22KM0430
KEGG pathway cork00030
Organism: Corynebacterium sp. 22KM0430
Projected from a reference pathway through KEGG orthologs, so not all of it need apply to this organism.
Only part of this genome's gene assignments is listed here.
Class: Metabolism > Carbohydrate metabolism

The pentose phosphate pathway is a process of glucose turnover that produces NADPH as reducing equivalents and pentoses as essential parts of nucleotides. There are two different phases in the pathway. One is irreversible oxidative phase in which glucose-6P is converted to ribulose-5P by oxidative decarboxylation, and NADPH is generated. The other is reversible non-oxidative phase in which phosphorylated sugars are interconverted to generate xylulose-5P, ribulose-5P, and ribose-5P. Phosphoribosyl pyrophosphate (PRPP) formed from ribose-5P is an activated compound used in the biosynthesis of histidine and purine/pyrimidine nucleotides. This pathway map also shows the Entner-Doudoroff pathway where 6-P-gluconate is dehydrated and then cleaved into pyruvate and glyceraldehyde-3P.

Pentose phosphate pathway, oxidative phase, glucose-6P => ribulose-5P (module M00006, partly present):
Step 1: beta-D-Glucose 6-phosphate => D-Glucono-1,5-lactone 6-phosphate. Reaction R02736 or R10907.
Step 2: D-Glucono-1,5-lactone 6-phosphate => 6-Phospho-D-gluconate. Reaction R02035.
Step 3: 6-Phospho-D-gluconate => D-Ribulose 5-phosphate. 6-Phospho-D-gluconate + NADP+ <=> D-Ribulose 5-phosphate + CO2 + NADPH + H+ (R01528, EC 1.1.1.44). Catalysed by 6-phosphogluconate dehydrogenase: gndA (OLX12_05435). Alternatively: 6-Phospho-D-gluconate + NAD+ <=> D-Ribulose 5-phosphate + CO2 + NADH + H+ (R10221, EC 1.1.1.343). Catalysed by 6-phosphogluconate dehydrogenase: gndA.
